One subsystem of iCre1355_hetero (pramotec/GSMN_chlamy), a genome-scale metabolic model of Chlamydomonas reinhardtii: 11 reactions and 15 genes.

1. aspartate kinase, EC 2.7.2.4
   ATP + L-Aspartate -> ADP + 4-Phospho-L-aspartate  (chloroplast)
   Genes: Cre10.g458500.t1.2 or (Cre18.g749447.t1.1 or Cre18.g749447.t2.1)

2. aspartate-semialdehyde dehydrogenase, EC 1.2.1.11
   4-Phospho-L-aspartate + NADPH + H+ -> L-Aspartate 4-semialdehyde + Phosphate + NADP+  (chloroplast)
   Genes: Cre09.g389689.t1.1

3. homoserine dehydrogenase, EC 1.1.1.3
   L-Aspartate 4-semialdehyde + NADPH + H+ -> L-Homoserine + NADP+  (chloroplast)
   Genes: Cre02.g109550.t1.2 or (Cre18.g749447.t1.1 or Cre18.g749447.t2.1)

4. dihydrodipicolinate synthase
   L-Aspartate 4-semialdehyde + Pyruvate -> 2,3-Dihydrodipicolinate + 2 H2O + H+  (cytosol)
   Genes: Cre02.g107300.t1.2

5. dihydrodipicolinate reductase, EC 1.5.1.34
   2,3-Dihydrodipicolinate + NADPH + H+ -> 2,3,4,5-Tetrahydrodipicolinate + NADP+  (cytosol)
   Genes: Cre14.g627850.t1.2 or Cre16.g656300.t1.1

6. LL-diaminopimelate aminotransferase
   2,3,4,5-Tetrahydrodipicolinate + L-Glutamate + H2O + H+ <-> LL-2,6-Diaminoheptanedioate + 2-Oxoglutarate  (cytosol)
   Genes: Cre17.g734200.t1.2

7. diaminopimelate epimerase
   LL-2,6-Diaminoheptanedioate <-> meso-2,6-Diaminoheptanedioate  (cytosol)
   Genes: Cre05.g237400.t1.2

8. diaminopimelate decarboxylase, EC 4.1.1.20
   meso-2,6-Diaminoheptanedioate + H+ -> L-Lysine + CO2  (cytosol)
   Genes: Cre01.g050100.t1.2

9. lysine---tRNA ligase
   ATP + L-Lysine + tRNA(Lys) -> AMP + Diphosphate + L-Lysine-tRNA (Lys) + H+  (cytosol)
   Genes: Cre03.g160500.t1.2

10. Lysine-tRNA aminoacylhydrolase
   L-Lysine-tRNA (Lys) + H2O -> L-Lysine + tRNA(Lys)  (cytosol)
   Genes: Cre17.g747297.t1.1 or Cre02.g076600.t1.2

11. lysine---tRNA ligase
   ATP + L-Lysine + tRNA(Lys) -> AMP + Diphosphate + L-Lysine-tRNA (Lys) + H+  (mitochondria)
   Genes: Cre03.g160500.t1.2 or Cre06.g296250.t1.1

Genes: Cre09.g389689.t1.1, Cre10.g458500.t1.2, Cre18.g749447.t1.1, Cre18.g749447.t2.1, Cre02.g109550.t1.2, Cre17.g734200.t1.2, Cre05.g237400.t1.2, Cre01.g050100.t1.2, Cre02.g107300.t1.2, Cre14.g627850.t1.2, Cre16.g656300.t1.1, Cre03.g160500.t1.2, Cre06.g296250.t1.1, Cre17.g747297.t1.1, Cre02.g076600.t1.2

Subsystem: Lysine biosynthesis